Path2Models BMID000000141853: C5-Branched dibasic acid metabolism
Organism: Salmonella enterica subsp. enterica serovar Typhimurium str. T000240
5 reactions and 19 genes.
The model assigns no subsystems; reactions are grouped by the KEGG pathway of their KEGG reaction, so a group may be only a fragment of its pathway. Arrows are two-way because the pipeline did not curate directions.

reaction | equation | compartment | EC | gene rule | PMID
MNXR15483_i: R03898 | H2O + citraconate(2-) <=> D-erythro-3-methylmalate(2-) | intracellular | 4.2.1.35 | STMDT12_C01110 or STMDT12_C01120 or STMDT12_C03930 or STMDT12_C03940 | -
MNXR14719_i: (2R,3S)-3-methylmalate:NAD+ oxidoreductase | NADH(2-) + CO(2) + 2-oxobutanoate <=> D-erythro-3-methylmalate(2-) + NAD(+) | intracellular | 1.1.1.85, 1.1.1.n5 | STMDT12_C01130 | -
MNXR7636_i: (R)-2-Methylmalate hydro-lyase | H2O + citraconate(2-) <=> D-citramalate(2-) | intracellular | 4.2.1.35 | STMDT12_C01110 or STMDT12_C01120 or STMDT12_C03930 or STMDT12_C03940 | -
MNXR392_i: pyruvate:pyruvate acetaldehydetransferase (decarboxylating) | H(+) + 2 pyruvate <=> CO(2) + 2-acetyllactate | intracellular | 2.2.1.6, 4.1.3.18 | STMDT12_C01160 or STMDT12_C01170 or STMDT12_C39540 or STMDT12_C39550 or STMDT12_C40550 or STMDT12_C40560 or MetaCyc_GH9O_146_MONOMER or MetaCyc_GH9O_147_MONOMER or MetaCyc_GH9O_4707_MONOMER or MetaCyc_GH9O_4708_MONOMER or MetaCyc_GH9O_4836_MONOMER or MetaCyc_GH9O_4837_MONOMER | -
MNXR3139_i: Itaconate:CoA ligase (ADP-forming) | CoA + itaconate(2-) + ATP <=> itaconyl-CoA(5-) + ADP + phosphate | intracellular | 6.2.1.5 | STMDT12_C07950 or STMDT12_C07960 | -